1472761.0 (lanl/friendlyNets): Sulfur metabolism
Organism: Enorma massiliensis
3 reactions and 1 gene.
The model file names no subsystems; reactions are grouped by the subsystem or pathway that their identifiers have in BiGG, VMH, KEGG or MetaCyc, so a group may be only a fragment of its pathway.

1. adenosine 3',5'-bisphosphate,sulfite:oxidized-thioredoxin oxidoreductase (3'-phosphoadenosine-5'-phosphosulfate -forming), EC 1.8.4.8
   3-phosphoadenylylsulfate + trdrd -> Adenosine 3-5-bisphosphate + H+ + Sulfite + trdox  (cytosol)
   Genes: WP_019128793.1

2. hydrogen-sulfide:flavocytochrome c oxidoreductase, EC 1.8.2.3
   2 Cytochrome c3+ + H2S -> H+ + S + 2 Cytochrome c2+  (cytosol)

3. rxn40040_c0
   5 H2O + 8 Cytochrome c3+ + H2S2O3 -> 2 Sulfate + 11 H+ + 8 Cytochrome c2+  (cytosol)